A KEGG organism pathway
Organism: Methylomonas sp. DH-1 (Prokaryotes > Bacteria > other Gammaproteobacteria > Methylomonas)
Projected from a reference pathway through KEGG orthologs, so not all of it need apply to this organism.
Only part of this genome's gene assignments is listed here.

Genes:
- eno (AYM39_04450): enolase 1/2/3 [K01689; EC 4.2.1.11]
- rho (AYM39_01990): transcription termination factor Rho [K03628]
- AYM39_07370: recombinase RecQ [K03654; EC 5.6.2.4]
- AYM39_14950: ATP-dependent DNA helicase RecQ [K03654; EC 5.6.2.4]
- dnaK (AYM39_14195): molecular chaperone DnaK [K04043]
- groEL (AYM39_03250): chaperonin GroEL [K04077; EC 5.6.1.7]
- groEL (AYM39_03485): chaperonin GroEL [K04077; EC 5.6.1.7]
- AYM39_09895: RNA helicase [K05592; EC 5.6.2.7]
- AYM39_18980: ribonuclease E [K08300; EC 3.1.26.12]
- AYM39_14155: ATP-dependent RNA helicase RhlE [K11927; EC 5.6.2.7]

Name of this pathway: RNA degradation - Methylomonas sp. DH-1
KEGG pathway mdh03018
Class: Genetic Information Processing > Folding, sorting and degradation
